Pathway: Microbial metabolism in diverse environments - Burkholderia cenocepacia DDS 22E-1 (part 3 of 4)
KEGG pathway bcen01120
Organism: Burkholderia cenocepacia DDS 22E-1 (Prokaryotes > Bacteria > Betaproteobacteria > Burkholderia)
Projected from a reference pathway through KEGG orthologs, so not all of it need apply to this organism.

[Further reactions]
Homogentisate <=> 4-Maleylacetoacetate. Homogentisate + Oxygen <=> 4-Maleylacetoacetate (R02519, EC 1.13.11.5). Catalysed by homogentisate 1,2-dioxygenase: hmgA (DM39_631), DM39_6327.
4-Maleylacetoacetate <=> 4-Fumarylacetoacetate (R03181, EC 5.2.1.2). Catalysed by maleylacetoacetate isomerase: maiA (DM39_2903), maiA (DM39_3728), maiA (DM39_4229).
Benzene-1,2,4-triol <=> 2-Maleylacetate. Benzene-1,2,4-triol + Oxygen <=> 2-Maleylacetate (R03891, EC 1.13.11.37). Catalysed by hydroxyquinol 1,2-dioxygenase: DM39_2007, DM39_4144, pnpC (DM39_6781).
Benzene-1,2,4-triol <=> 3-Hydroxy-cis,cis-muconate. Benzene-1,2,4-triol + Oxygen <=> 3-Hydroxy-cis,cis-muconate (R04061, EC 1.13.11.37). Catalysed by hydroxyquinol 1,2-dioxygenase: DM39_2007, DM39_4144, pnpC.
2,5-Dihydroxybenzoate <=> Maleylpyruvate. 2,5-Dihydroxybenzoate + Oxygen <=> Maleylpyruvate (R02656, EC 1.13.11.4). Catalysed by gentisate 1,2-dioxygenase: gtdA (DM39_3730), gtdA (DM39_4077), gtdA (DM39_4231), DM39_5107.
3-Fumarylpyruvate <=> Fumarate + Pyruvate. 3-Fumarylpyruvate + H2O <=> Fumarate + Pyruvate (R01085, EC 3.7.1.20). Catalysed by fumarylpyruvate hydrolase: DM39_3729, DM39_4078, DM39_4097, DM39_4230, DM39_6152.
4-Hydroxybenzoate <=> Phenol. 4-Hydroxybenzoate <=> Phenol + CO2 (R01238, EC 4.1.1.61). Catalysed by flavin prenyltransferase: DM39_315, DM39_6458; vanillate/4-hydroxybenzoate decarboxylase subunit D: DM39_6399.
3,4-Dihydroxybenzoate <=> 3-Carboxy-cis,cis-muconate. 3,4-Dihydroxybenzoate + Oxygen <=> 3-Carboxy-cis,cis-muconate (R01631, EC 1.13.11.3). Catalysed by protocatechuate 3,4-dioxygenase, alpha subunit: pcaG (DM39_3701); protocatechuate 3,4-dioxygenase, beta subunit: pcaH (DM39_3700).
Formate <=> CO2. Formate + NAD+ <=> H+ + CO2 + NADH (R00519, EC 1.17.1.9). Catalysed by formate dehydrogenase major subunit: DM39_3938, DM39_3939, DM39_867; formate dehydrogenase iron-sulfur subunit: fdxH (DM39_3937), DM39_868; formate dehydrogenase subunit delta: DM39_866; formate dehydrogenase subunit gamma: DM39_3936, DM39_869.
4-Hydroxybenzoate <=> 3,4-Dihydroxybenzoate. 4-Hydroxybenzoate + Oxygen + NADPH + H+ <=> 3,4-Dihydroxybenzoate + NADP+ + H2O (R01298, EC 1.14.13.2). Catalysed by p-hydroxybenzoate 3-monooxygenase: pobA (DM39_4943).
3-Hydroxybenzoate <=> 2,5-Dihydroxybenzoate. 3-Hydroxybenzoate + Oxygen + NADH + H+ <=> 2,5-Dihydroxybenzoate + NAD+ + H2O (R02589, EC 1.14.13.24). Catalysed by 3-hydroxybenzoate 6-monooxygenase: mhbM (DM39_3727).
Benzoate <=> (1R,6S)-1,6-Dihydroxycyclohexa-2,4-diene-1-carboxylate. Benzoate + NADPH + H+ + Oxygen <=> (1R,6S)-1,6-Dihydroxycyclohexa-2,4-diene-1-carboxylate + NADP+ (R05622, EC 1.14.12.10). Catalysed by benzoate/toluate 1,2-dioxygenase subunit alpha: cbdA; benzoate/toluate 1,2-dioxygenase subunit beta: benB; benzoate/toluate 1,2-dioxygenase reductase component: DM39_5093.
2,3-Dihydroxytoluene <=> 2-Hydroxy-6-keto-2,4-heptadienoate. 2,3-Dihydroxytoluene + Oxygen <=> 2-Hydroxy-6-keto-2,4-heptadienoate (R04089, EC 1.13.11.2). Catalysed by catechol 2,3-dioxygenase: DM39_4837.
Methylamine <=> Formaldehyde. Methylamine + H2O + 2 Amicyanin <=> Formaldehyde + Ammonia + 2 Reduced amicyanin + 2 H+ (R00606, EC 1.4.9.1). Catalysed by quinohemoprotein amine dehydrogenase: peaA (DM39_4450).
Formaldehyde <=> Formate. Formaldehyde + NAD+ + H2O <=> Formate + NADH + H+ (R00604, EC 1.2.1.46). Catalysed by glutathione-independent formaldehyde dehydrogenase: fdhA (DM39_4140), fdhA (DM39_5530).
S-(Hydroxymethyl)glutathione <=> S-Formylglutathione. S-(Hydroxymethyl)glutathione + NAD+ <=> S-Formylglutathione + NADH + H+ (R06983, EC 1.1.1.284). Catalysed by S-(hydroxymethyl)glutathione dehydrogenase / alcohol dehydrogenase: DM39_2688, DM39_6473.
S-Formylglutathione <=> Formate. S-Formylglutathione + H2O <=> Formate + Glutathione (R00527, EC 3.1.2.12). Catalysed by S-formylglutathione hydrolase: fghA (DM39_2687), fghA (DM39_6472).
Formaldehyde <=> 5,10-Methylenetetrahydromethanopterin. 5,6,7,8-Tetrahydromethanopterin + Formaldehyde <=> 5,10-Methylenetetrahydromethanopterin + H2O (R08058, EC 4.2.1.147). Catalysed by 5,6,7,8-tetrahydromethanopterin hydro-lyase: fae (DM39_4730).
Toluene <=> o-Cresol. Toluene + Oxygen + NADH + H+ <=> o-Cresol + NAD+ + H2O (R03560, EC 1.14.13.243). Catalysed by phenol/toluene 2-monooxygenase (NADH) P3/A3: phN; phenol/toluene 2-monooxygenase (NADH) P1/A1: mphL; phenol/toluene 2-monooxygenase (NADH) P2/A2: dmpM; phenol/toluene 2-monooxygenase (NADH) P4/A4: phO; phenol/toluene 2-monooxygenase (NADH) P5/A5: dmpP; phenol/toluene 2-monooxygenase (NADH) P0/A0: DM39_4844.
o-Cresol <=> 2,3-Dihydroxytoluene. o-Cresol + Oxygen + NADH + H+ <=> 2,3-Dihydroxytoluene + NAD+ + H2O (R03608, EC 1.14.13.243). Catalysed by phenol/toluene 2-monooxygenase (NADH) P3/A3: phN; phenol/toluene 2-monooxygenase (NADH) P1/A1: mphL; phenol/toluene 2-monooxygenase (NADH) P2/A2: dmpM; phenol/toluene 2-monooxygenase (NADH) P4/A4: phO; phenol/toluene 2-monooxygenase (NADH) P5/A5: dmpP; phenol/toluene 2-monooxygenase (NADH) P0/A0: DM39_4844.
3-Hydroxybenzaldehyde <=> 3-Hydroxybenzoate. 3-Hydroxybenzaldehyde + NAD+ + H2O <=> 3-Hydroxybenzoate + NADH + H+ (R07667, EC 1.2.1.28). Catalysed by benzaldehyde dehydrogenase (NAD): DM39_2666, xylC.
4-Hydroxybenzaldehyde <=> 4-Hydroxybenzoate. 4-Hydroxybenzaldehyde + NAD+ + H2O <=> 4-Hydroxybenzoate + NADH + H+ (R01293, EC 1.2.1.28). Catalysed by benzaldehyde dehydrogenase (NAD): DM39_2666, xylC.
D-Gluconic acid <=> 6-Phospho-D-gluconate. ATP + D-Gluconic acid <=> ADP + 6-Phospho-D-gluconate (R01737, EC 2.7.1.12). Catalysed by gluconokinase: DM39_471.
D-Gluconic acid <=> 2-Keto-D-gluconic acid. D-Gluconic acid + NADP+ <=> 2-Keto-D-gluconic acid + NADPH + H+ (R01739, EC 1.1.1.215). Catalysed by glyoxylate/hydroxypyruvate/2-ketogluconate reductase: ghrB, DM39_942.
D-Gluconic acid <=> 2-Keto-D-gluconic acid. D-Gluconic acid + FAD <=> 2-Keto-D-gluconic acid + FADH2 (R01741, EC 1.1.99.3). Catalysed by gluconate 2-dehydrogenase alpha chain: DM39_3648; gluconate 2-dehydrogenase gamma chain: DM39_3649.
L-Aspartate 4-semialdehyde <=> (2S,4S)-4-Hydroxy-2,3,4,5-tetrahydrodipicolinate. L-Aspartate 4-semialdehyde + Pyruvate <=> (2S,4S)-4-Hydroxy-2,3,4,5-tetrahydrodipicolinate + H2O (R10147, EC 4.3.3.7). Catalysed by 4-hydroxy-tetrahydrodipicolinate synthase: dapA (DM39_2168), dapA (DM39_3039), DM39_4099, DM39_4867.
5-Hydroxyectoine <=> (2S,3S)-2-Acetamido-3-hydroxy-4-aminobutyrate. 5-Hydroxyectoine + H2O <=> (2S,3S)-2-Acetamido-3-hydroxy-4-aminobutyrate (R13638, EC 3.5.4.44). Catalysed by ectoine hydrolase: eutD.
(2S,3S)-2-Acetamido-3-hydroxy-4-aminobutyrate <=> 4-Amino-L-allothreonine. (2S,3S)-2-Acetamido-3-hydroxy-4-aminobutyrate + H2O <=> 4-Amino-L-allothreonine + Acetate (R13639, EC 3.5.1.125). Catalysed by N2-acetyl-L-2,4-diaminobutanoate deacetylase: eutE.
2-Oxohept-3-enedioate <=> 2,4-Dihydroxyhept-2-enedioate. 2-Oxohept-3-enedioate + H2O <=> 2,4-Dihydroxyhept-2-enedioate (R04132, EC 4.2.1.-). Catalysed by 2-oxo-hept-3-ene-1,7-dioate hydratase: hpaH (DM39_3634), hpaH (DM39_6519).
3-Hydroxypimeloyl-CoA <=> 3-Oxopimeloyl-CoA. 3-Hydroxypimeloyl-CoA + NAD+ <=> 3-Oxopimeloyl-CoA + NADH + H+ (R05305, EC 1.1.1.35). Catalysed by 3-hydroxyacyl-CoA dehydrogenase: DM39_1871, DM39_2811, DM39_2970.
3-Oxopimeloyl-CoA <=> Glutaryl-CoA. 3-Oxopimeloyl-CoA + CoA <=> Glutaryl-CoA + Acetyl-CoA (R05586, EC 2.3.1.16). Catalysed by acetyl-CoA acyltransferase: DM39_2810.
Xanthine <=> Urate. Xanthine + NAD+ + H2O <=> Urate + NADH + H+ (R02103, EC 1.17.1.4). Catalysed by xanthine dehydrogenase YagR molybdenum-binding subunit: DM39_3047; xanthine dehydrogenase YagS FAD-binding subunit: DM39_3048; xanthine dehydrogenase small subunit: xdhA (DM39_643); xanthine dehydrogenase large subunit: xdhB (DM39_644); xanthine dehydrogenase YagT iron-sulfur-binding subunit: DM39_3049, DM39_3444.
5-Hydroxyisourate <=> 5-Hydroxy-2-oxo-4-ureido-2,5-dihydro-1H-imidazole-5-carboxylate. 5-Hydroxyisourate + H2O <=> 5-Hydroxy-2-oxo-4-ureido-2,5-dihydro-1H-imidazole-5-carboxylate (R06601, EC 3.5.2.17). Catalysed by 5-hydroxyisourate hydrolase: uraH (DM39_1929).
(S)-Allantoin <=> Allantoate. (S)-Allantoin + H2O <=> Allantoate (R02425, EC 3.5.2.5). Catalysed by allantoinase: DM39_1935.
Allantoate <=> (S)-Ureidoglycolate + Urea. Allantoate + H2O <=> (S)-Ureidoglycolate + Urea (R02422, EC 3.5.3.4). Catalysed by allantoicase: alc (DM39_1933), alc (DM39_455).
Urea <=> HCO3- + Ammonia. Urea + 2 H2O <=> HCO3- + 2 Ammonia (R13420, EC 3.5.1.5). Catalysed by urease subunit alpha: ureC (DM39_717); urease subunit beta: ureB (DM39_718); urease subunit gamma: ureA (DM39_719).
Ammonia <=> L-Glutamine. ATP + L-Glutamate + Ammonia <=> ADP + Orthophosphate + L-Glutamine (R00253, EC 6.3.1.2). Catalysed by glutamine synthetase: glnA (DM39_2222), DM39_2245, DM39_3087, DM39_5714.
(S)-Ureidoglycine <=> (S)-Ureidoglycolate. (S)-Ureidoglycine + H2O <=> (S)-Ureidoglycolate + Ammonia (R05554, EC 3.5.3.26). Catalysed by (S)-ureidoglycine aminohydrolase: DM39_5225.
(S)-Allantoin <=> (R)(-)-Allantoin (R03925, EC 5.1.99.3). Catalysed by allantoin racemase: DM39_1936, DM39_3888.
Urate <=> 5-Hydroxyisourate. Urate + NADH + H+ + Oxygen <=> 5-Hydroxyisourate + NAD+ + H2O (R09514, EC 1.14.13.113). Catalysed by FAD-dependent urate hydroxylase: DM39_4539.
Acrylic acid <=> Propenoyl-CoA. Acetyl-CoA + Acrylic acid <=> Acetate + Propenoyl-CoA (R05509, EC 2.8.3.12). Catalysed by glutaconate CoA-transferase, subunit B: DM39_6218.
Acrylic acid <=> Acrylamide. Acrylic acid + Ammonia <=> Acrylamide + H2O (R05551, EC 3.5.1.4). Catalysed by amidase: amiE (DM39_3685), DM39_4516, DM39_5979, DM39_81.
Sulfite <=> Sulfate. Sulfite + Quinone + H2O <=> Sulfate + Hydroquinone (R11487, EC 1.8.5.6). Catalysed by sulfite dehydrogenase (quinone) subunit SoeA: DM39_3846; sulfite dehydrogenase (quinone) subunit SoeB: DM39_3845; sulfite dehydrogenase (quinone) subunit SoeC: DM39_3844.
O-Succinyl-L-homoserine + Hydrogen sulfide <=> L-Homocysteine + Succinate (R01288, EC 2.5.1.-). Catalysed by O-succinylhomoserine sulfhydrylase: metZ (DM39_3954).
Hydrogen sulfide <=> Polysulfide. n Hydrogen sulfide + n Quinone <=> Polysulfide + n Hydroquinone (R10152, EC 1.8.5.4). Catalysed by sulfide:quinone oxidoreductase: DM39_1712.
S-Sulfanylglutathione <=> Sulfite. S-Sulfanylglutathione + Oxygen + H2O <=> Glutathione + Sulfite (R08678, EC 1.13.11.18). Catalysed by sulfur dioxygenase: ethe1 (DM39_5202).
3-Oxoadipate <=> 2-Maleylacetate. 3-Oxoadipate + NAD+ <=> 2-Maleylacetate + NADH + H+ (R02988, EC 1.3.1.32). Catalysed by maleylacetate reductase: DM39_2006, tfdF (DM39_4111), tfdF (DM39_4128), DM39_6780.
3-Oxoadipate <=> 2-Maleylacetate. 3-Oxoadipate + NADP+ <=> 2-Maleylacetate + NADPH + H+ (R02989, EC 1.3.1.32). Catalysed by maleylacetate reductase: DM39_2006, tfdF, DM39_6780.
3-Oxoadipate <=> 3-Oxoadipyl-CoA. Succinyl-CoA + 3-Oxoadipate <=> Succinate + 3-Oxoadipyl-CoA (R02990, EC 2.8.3.6). Catalysed by 3-oxoadipate CoA-transferase, alpha subunit: pcaI (DM39_4942); 3-oxoadipate CoA-transferase, beta subunit: pcaJ (DM39_4941).
Methanethiol <=> Hydrogen sulfide. Methanethiol + Oxygen + H2O <=> Hydrogen sulfide + Formaldehyde + Hydrogen peroxide (R01851, EC 1.8.3.4). Catalysed by methanethiol oxidase: DM39_2657.
Thiosulfate <=> Sulfite. Thiosulfate + Cyanide ion <=> Sulfite + Thiocyanate (R01931, EC 2.8.1.1). Catalysed by thiosulfate/3-mercaptopyruvate sulfurtransferase: DM39_4273.
Parapyruvate <=> Pyruvate. Parapyruvate <=> 2 Pyruvate (R00008, EC 4.1.3.17). Catalysed by 4-hydroxy-4-methyl-2-oxoglutarate aldolase: ligK (DM39_6582).
D-Glucose 1-phosphate <=> UDP-glucose. UTP + D-Glucose 1-phosphate <=> Diphosphate + UDP-glucose (R00289, EC 2.7.7.9). Catalysed by UTP--glucose-1-phosphate uridylyltransferase: galU (DM39_1333), galU (DM39_3945), galU (DM39_6255).
UDP-glucose <=> UDP-glucuronate. UDP-glucose + H2O + 2 NAD+ <=> UDP-glucuronate + 2 NADH + 2 H+ (R00286, EC 1.1.1.22). Catalysed by UDPglucose 6-dehydrogenase: DM39_4326, DM39_5781, DM39_593, DM39_6252, DM39_887.
4-Carboxy-4-hydroxy-2-oxoadipate <=> Pyruvate + Oxaloacetate. 4-Carboxy-4-hydroxy-2-oxoadipate <=> Oxaloacetate + Pyruvate (R00350, EC 4.1.3.17). Catalysed by 4-hydroxy-4-methyl-2-oxoglutarate aldolase: ligK.
O-Phospho-L-serine <=> L-Serine. O-Phospho-L-serine + H2O <=> L-Serine + Orthophosphate (R00582, EC 3.1.3.3). Catalysed by phosphoserine phosphatase: serB (DM39_1740).
(R)-Lactate <=> Pyruvate. (R)-Lactate + NAD+ <=> Pyruvate + NADH + H+ (R00704, EC 1.1.1.28). Catalysed by D-lactate dehydrogenase: DM39_636.
Ethanol <=> Acetaldehyde. Ethanol + NADP+ <=> Acetaldehyde + NADPH + H+ (R00746, EC 1.1.1.2). Catalysed by alcohol dehydrogenase (NADP+): DM39_3203.
Ethanol <=> Acetaldehyde. Ethanol + NAD+ <=> Acetaldehyde + NADH + H+ (R00754, EC 1.1.1.1). Catalysed by alcohol dehydrogenase: DM39_1724; S-(hydroxymethyl)glutathione dehydrogenase / alcohol dehydrogenase: DM39_2688, DM39_6473; alcohol dehydrogenase, propanol-preferring: DM39_1230, DM39_3427, DM39_3508.
D-Fructose 1-phosphate <=> Glycerone phosphate. D-Fructose 1-phosphate <=> Glycerone phosphate + D-Glyceraldehyde (R02568, EC 4.1.2.13). Catalysed by fructose-bisphosphate aldolase, class II: fba.
alpha-D-Glucose <=> beta-D-Glucose (R01602, EC 5.1.3.3). Catalysed by aldose 1-epimerase: DM39_437, DM39_6299.
D-Glucono-1,5-lactone <=> D-Gluconic acid. D-Glucono-1,5-lactone + H2O <=> D-Gluconic acid (R01519, EC 3.1.1.17). Catalysed by gluconolactonase: DM39_4197.
beta-D-Glucose <=> beta-D-Glucose 6-phosphate. ATP + beta-D-Glucose <=> ADP + beta-D-Glucose 6-phosphate (R01600, EC 2.7.1.2). Catalysed by glucokinase: glk (DM39_790).
alpha-D-Glucose <=> alpha-D-Glucose 6-phosphate. ATP + alpha-D-Glucose <=> ADP + alpha-D-Glucose 6-phosphate (R01786, EC 2.7.1.2). Catalysed by glucokinase: glk.
D-Glucose 1-phosphate <=> alpha-D-Glucose 6-phosphate (R00959, EC 5.4.2.2). Catalysed by phosphomannomutase / phosphoglucomutase: DM39_6265, DM39_706.
Butanal <=> Butanoyl-CoA. Butanal + CoA + NAD+ <=> Butanoyl-CoA + NADH + H+ (R01172, EC 1.2.1.10, 1.2.1.87). Catalysed by acetaldehyde dehydrogenase: DM39_1992, DM39_4967; acetaldehyde/propanal dehydrogenase: DM39_3382, DM39_4833.
Butanoyl-CoA <=> Crotonoyl-CoA. Butanoyl-CoA + NAD+ <=> Crotonoyl-CoA + NADH + H+ (R01171, EC 1.3.1.44). Catalysed by enoyl-[acyl-carrier protein] reductase / trans-2-enoyl-CoA reductase (NAD+): DM39_5213.
myo-Inositol <=> 2,4,6/3,5-Pentahydroxycyclohexanone. myo-Inositol + NAD+ <=> 2,4,6/3,5-Pentahydroxycyclohexanone + NADH + H+ (R01183, EC 1.1.1.18). Catalysed by myo-inositol 2-dehydrogenase / D-chiro-inositol 1-dehydrogenase: DM39_1321, DM39_2777, DM39_5866.
2,4,6/3,5-Pentahydroxycyclohexanone <=> 3D-3,5/4-Trihydroxycyclohexane-1,2-dione. 2,4,6/3,5-Pentahydroxycyclohexanone <=> 3D-3,5/4-Trihydroxycyclohexane-1,2-dione + H2O (R02782, EC 4.2.1.44). Catalysed by inosose dehydratase: DM39_1314, DM39_1322, DM39_5869.
3D-3,5/4-Trihydroxycyclohexane-1,2-dione <=> 5-Deoxy-D-glucuronate. 3D-3,5/4-Trihydroxycyclohexane-1,2-dione + H2O <=> 5-Deoxy-D-glucuronate (R08603, EC 3.7.1.22). Catalysed by 3D-(3,5/4)-trihydroxycyclohexane-1,2-dione acylhydrolase (decyclizing): DM39_1315, DM39_5868.
5-Deoxy-D-glucuronate <=> 2-Deoxy-5-keto-D-gluconic acid (R08503, EC 5.3.1.30). Catalysed by 5-deoxy-glucuronate isomerase: DM39_1313.
2-Deoxy-5-keto-D-gluconic acid <=> 2-Deoxy-5-keto-D-gluconic acid 6-phosphate. 2-Deoxy-5-keto-D-gluconic acid + ATP <=> 2-Deoxy-5-keto-D-gluconic acid 6-phosphate + ADP (R05661, EC 2.7.1.92). Catalysed by 5-dehydro-2-deoxygluconokinase: DM39_1316.
Benzoyl phosphate <=> Benzoate. Benzoyl phosphate + H2O <=> Benzoate + Orthophosphate (R01421, EC 3.6.1.7). Catalysed by acylphosphatase: acyP (DM39_5147).
Pyridoxamine <=> Pyridoxal. Pyridoxamine + H2O + Oxygen <=> Pyridoxal + Ammonia + Hydrogen peroxide (R01710, EC 1.4.3.5). Catalysed by pyridoxamine 5'-phosphate oxidase: pdxH (DM39_2653), DM39_4630.
Pyridoxine <=> Pyridoxal. Pyridoxine + Oxygen <=> Pyridoxal + Hydrogen peroxide (R01711, EC 1.4.3.5). Catalysed by pyridoxamine 5'-phosphate oxidase: pdxH, DM39_4630.
L-Homoserine <=> O-Phospho-L-homoserine. ATP + L-Homoserine <=> ADP + O-Phospho-L-homoserine (R01771, EC 2.7.1.39). Catalysed by homoserine kinase type II: thrB (DM39_4282).
O-Phospho-L-homoserine <=> L-Threonine. O-Phospho-L-homoserine + H2O <=> L-Threonine + Orthophosphate (R01466, EC 4.2.3.1). Catalysed by threonine synthase: thrC (DM39_1815).
L-Threonine <=> Glycine. L-Threonine <=> Glycine + Acetaldehyde (R00751, EC 4.1.2.48). Catalysed by threonine aldolase: ltaE (DM39_5200).
L-Homoserine <=> L-Aspartate 4-semialdehyde. L-Homoserine + NAD+ <=> L-Aspartate 4-semialdehyde + NADH + H+ (R01773, EC 1.1.1.3). Catalysed by homoserine dehydrogenase: DM39_1816.
L-Homoserine <=> L-Aspartate 4-semialdehyde. L-Homoserine + NADP+ <=> L-Aspartate 4-semialdehyde + NADPH + H+ (R01775, EC 1.1.1.3). Catalysed by homoserine dehydrogenase: DM39_1816.
L-Homoserine <=> O-Succinyl-L-homoserine. Succinyl-CoA + L-Homoserine <=> CoA + O-Succinyl-L-homoserine (R01777, EC 2.3.1.46). Catalysed by homoserine O-acetyltransferase/O-succinyltransferase: metX (DM39_3198).
Androstenedione <=> Androsta-1,4-diene-3,17-dione. Androstenedione + Acceptor <=> Androsta-1,4-diene-3,17-dione + Reduced acceptor (R09884, EC 1.3.99.4). Catalysed by 3-oxosteroid 1-dehydrogenase: DM39_6203, DM39_6493.
Androsta-1,4-diene-3,17-dione <=> 9alpha-Hydroxyandrosta-1,4-diene-3,17-dione. Androsta-1,4-diene-3,17-dione + 2 Reduced ferredoxin + 2 H+ + Oxygen <=> 9alpha-Hydroxyandrosta-1,4-diene-3,17-dione + 2 Oxidized ferredoxin + H2O (R09860, EC 1.14.15.30). Catalysed by 3-ketosteroid 9alpha-monooxygenase subunit A: DM39_3466, kshA (DM39_6233); 3-ketosteroid 9alpha-monooxygenase subunit B: hmp (DM39_6206).
3-Hydroxy-9,10-secoandrosta-1,3,5(10)-triene-9,17-dione <=> 3,4-Dihydroxy-9,10-secoandrosta-1,3,5(10)-triene-9,17-dione. 3-Hydroxy-9,10-secoandrosta-1,3,5(10)-triene-9,17-dione + Reduced FMN + Oxygen <=> 3,4-Dihydroxy-9,10-secoandrosta-1,3,5(10)-triene-9,17-dione + FMN + H2O (R09819, EC 1.14.14.12). Catalysed by 3-hydroxy-9,10-secoandrosta-1,3,5(10)-triene-9,17-dione monooxygenase: DM39_6202.
3,4-Dihydroxy-9,10-secoandrosta-1,3,5(10)-triene-9,17-dione <=> 3-Hydroxy-5,9,17-trioxo-4,5:9,10-disecoandrosta-1(10),2-dien-4-oate. 3,4-Dihydroxy-9,10-secoandrosta-1,3,5(10)-triene-9,17-dione + Oxygen <=> 3-Hydroxy-5,9,17-trioxo-4,5:9,10-disecoandrosta-1(10),2-dien-4-oate (R04597, EC 1.13.11.25). Catalysed by 3,4-dihydroxy-9,10-secoandrosta-1,3,5(10)-triene-9,17-dione 4,5-dioxygenase: hsaC (DM39_6216).
Links 3-Hydroxy-5,9,17-trioxo-4,5:9,10-disecoandrosta-1(10),2-dien-4-oate and 3-[(3aS,4S,7aS)-7a-Methyl-1,5-dioxo-octahydro-1H-inden-4-yl]propanoate. 3-Hydroxy-5,9,17-trioxo-4,5:9,10-disecoandrosta-1(10),2-dien-4-oate + H2O <=> 3-[(3aS,4S,7aS)-7a-Methyl-1,5-dioxo-octahydro-1H-inden-4-yl]propanoate + (2Z,4Z)-2-Hydroxyhexa-2,4-dienoate (R09883, EC 3.7.1.17). Catalysed by 4,5:9,10-diseco-3-hydroxy-5,9,17-trioxoandrosta-1(10),2-diene-4-oate hydrolase: DM39_3387.
3-[(3aS,4S,7aS)-7a-Methyl-1,5-dioxo-octahydro-1H-inden-4-yl]propanoate <=> 3-[(3aS,4S,7aS)-7a-Methyl-1,5-dioxo-octahydro-1H-inden-4-yl]propanoyl-CoA. ATP + 3-[(3aS,4S,7aS)-7a-Methyl-1,5-dioxo-octahydro-1H-inden-4-yl]propanoate + CoA <=> AMP + Diphosphate + 3-[(3aS,4S,7aS)-7a-Methyl-1,5-dioxo-octahydro-1H-inden-4-yl]propanoyl-CoA (R10769, EC 6.2.1.41). Catalysed by HIP---CoA ligase: DM39_6207.
3-[(3aS,4S,7aS)-7a-Methyl-1,5-dioxo-octahydro-1H-inden-4-yl]propanoyl-CoA <=> 3-[(3aS,4S,5R,7aS)-5-Hydroxy-7a-methyl-1-oxooctahydro-1H-inden-4-yl]propanoyl-CoA (R13475, EC 1.1.-.-). Catalysed by hydroxylacyl dehydrogenase: DM39_6228.
(S)-Lactaldehyde <=> (S)-Lactate. (S)-Lactaldehyde + NAD+ + H2O <=> (S)-Lactate + NADH + H+ (R01446, EC 1.2.1.22). Catalysed by lactaldehyde dehydrogenase / glycolaldehyde dehydrogenase: aldA.
2,4-Diketo-3-deoxy-L-fuconate <=> (S)-Lactate. 2,4-Diketo-3-deoxy-L-fuconate + H2O <=> (S)-Lactate + Pyruvate (R10691, EC 3.7.1.26). Catalysed by 2,4-didehydro-3-deoxy-L-rhamnonate hydrolase: DM39_6546, DM39_6868.
(4R,7R)-4-Isopropenyl-7-methyl-2-oxo-oxepanone <=> (3R)-6-Hydroxy-3-isopropenyl-heptanoate. (4R,7R)-4-Isopropenyl-7-methyl-2-oxo-oxepanone + H2O <=> (3R)-6-Hydroxy-3-isopropenyl-heptanoate (R06390, EC 3.1.1.83). Catalysed by epsilon-lactone hydrolase: DM39_2836.
epsilon-Caprolactone <=> 6-Hydroxyhexanoic acid. epsilon-Caprolactone + H2O <=> 6-Hydroxyhexanoic acid (R03751, EC 3.1.1.17, 3.1.1.83). Catalysed by gluconolactonase: DM39_4197; epsilon-lactone hydrolase: DM39_2836.
4-Hydroxyphenylacetate <=> 3,4-Dihydroxyphenylacetate. 4-Hydroxyphenylacetate + Oxygen + NADH + H+ <=> 3,4-Dihydroxyphenylacetate + NAD+ + H2O (R02698, EC 1.14.14.9). Catalysed by 4-hydroxyphenylacetate 3-monooxygenase: DM39_4430; flavin reductase (NADH): hpaC (DM39_4519), DM39_4923.
N-Succinyl-LL-2,6-diaminoheptanedioate <=> LL-2,6-Diaminoheptanedioate. N-Succinyl-LL-2,6-diaminoheptanedioate + H2O <=> Succinate + LL-2,6-Diaminoheptanedioate (R02734, EC 3.5.1.18). Catalysed by succinyl-diaminopimelate desuccinylase: dapE (DM39_2094).
LL-2,6-Diaminoheptanedioate <=> meso-2,6-Diaminoheptanedioate (R02735, EC 5.1.1.7). Catalysed by diaminopimelate epimerase: dapF (DM39_3177).
meso-2,6-Diaminoheptanedioate <=> L-Lysine. meso-2,6-Diaminoheptanedioate <=> L-Lysine + CO2 (R00451, EC 4.1.1.20). Catalysed by diaminopimelate decarboxylase: lysA (DM39_5733).
4-Hydroxy-3-methoxy-benzaldehyde <=> Vanillate. 4-Hydroxy-3-methoxy-benzaldehyde + NAD+ + H2O <=> Vanillate + NADH + H+ (R05699, EC 1.2.1.67). Catalysed by vanillin dehydrogenase: DM39_5053.
Vanillate <=> 3,4-Dihydroxybenzoate. Vanillate + Oxygen + NADH + H+ <=> 3,4-Dihydroxybenzoate + NAD+ + H2O + Formaldehyde (R05274, EC 1.14.13.82). Catalysed by vanillate monooxygenase: DM39_5402; vanillate monooxygenase ferredoxin subunit: DM39_4130, DM39_5401, DM39_6388.
2-Carboxy-2,5-dihydro-5-oxofuran-2-acetate <=> 3-Carboxy-cis,cis-muconate (R03307, EC 5.5.1.2). Catalysed by 3-carboxy-cis,cis-muconate cycloisomerase: pcaB (DM39_4940).
2-Carboxy-2,5-dihydro-5-oxofuran-2-acetate <=> 2-Oxo-2,3-dihydrofuran-5-acetate. 2-Carboxy-2,5-dihydro-5-oxofuran-2-acetate <=> 2-Oxo-2,3-dihydrofuran-5-acetate + CO2 (R03470, EC 4.1.1.44). Catalysed by 4-carboxymuconolactone decarboxylase: DM39_1267, DM39_1805, DM39_3787, DM39_4040, DM39_4478, pcaC (DM39_4938).
3-Hydroxy-3-(4-methylpent-3-en-1-yl)glutaryl-CoA <=> 7-Methyl-3-oxo-6-octenoyl-CoA. 3-Hydroxy-3-(4-methylpent-3-en-1-yl)glutaryl-CoA <=> 7-Methyl-3-oxo-6-octenoyl-CoA + Acetate (R08090, EC 4.1.3.4). Catalysed by hydroxymethylglutaryl-CoA lyase: DM39_3055.
7-Methyl-3-oxo-6-octenoyl-CoA <=> 5-Methylhex-4-enoyl-CoA + Acetyl-CoA. 7-Methyl-3-oxo-6-octenoyl-CoA + CoA <=> 5-Methylhex-4-enoyl-CoA + Acetyl-CoA (R08091, EC 2.3.1.16). Catalysed by acetyl-CoA acyltransferase: DM39_2810.
(2E)-5-Methylhexa-2,4-dienoyl-CoA <=> 3-Hydroxy-5-methylhex-4-enoyl-CoA. (2E)-5-Methylhexa-2,4-dienoyl-CoA + H2O <=> 3-Hydroxy-5-methylhex-4-enoyl-CoA (R08093, EC 4.2.1.17). Catalysed by enoyl-CoA hydratase: DM39_353.
5-Methyl-3-oxo-4-hexenoyl-CoA <=> 3-Methylcrotonyl-CoA. 5-Methyl-3-oxo-4-hexenoyl-CoA + CoA <=> 3-Methylcrotonyl-CoA + Acetyl-CoA (R08095, EC 2.3.1.16). Catalysed by acetyl-CoA acyltransferase: DM39_2810.
4-Hydroxyphenylglyoxylate <=> 4-Hydroxybenzaldehyde. 4-Hydroxyphenylglyoxylate <=> 4-Hydroxybenzaldehyde + CO2 (R02672, EC 4.1.1.7). Catalysed by benzoylformate decarboxylase: mdlC (DM39_2667).
Chloranil <=> Tetrachlorohydroquinone. Tetrachlorohydroquinone + NAD+ <=> Chloranil + NADH + H+ (R11585, EC 1.1.1.404). Catalysed by tetrachlorobenzoquinone reductase: DM39_1986.
Tetrachlorohydroquinone <=> 2,3,6-Trichlorohydroquinone. Tetrachlorohydroquinone + 2 Glutathione <=> 2,3,6-Trichlorohydroquinone + Glutathione disulfide + Hydrochloric acid (R05402, EC 1.21.4.5). Catalysed by tetrachlorohydroquinone reductive dehalogenase: pcpC (DM39_4146).
2,3,6-Trichlorohydroquinone <=> 2,6-Dichlorohydroquinone. 2,3,6-Trichlorohydroquinone + 2 Glutathione <=> 2,6-Dichlorohydroquinone + Glutathione disulfide + Hydrochloric acid (R05403, EC 1.21.4.5). Catalysed by tetrachlorohydroquinone reductive dehalogenase: pcpC.
2,6-Dichlorohydroquinone <=> 2-Chloromaleylacetate. 2,6-Dichlorohydroquinone + Oxygen + H2O <=> 2-Chloromaleylacetate + Hydrochloric acid (R05408, EC 1.13.11.-). Catalysed by 2,6-dichloro-p-hydroquinone 1,2-dioxygenase: linE (DM39_4113).
2-Chloromaleylacetate <=> 2-Maleylacetate. 2-Chloromaleylacetate + NADH <=> 2-Maleylacetate + NAD+ + Cl- (R05355, EC 1.3.1.32). Catalysed by maleylacetate reductase: DM39_2006, tfdF, DM39_6780.
2-Aminoethylphosphonate <=> Phosphonoacetaldehyde. 2-Aminoethylphosphonate + Pyruvate <=> Phosphonoacetaldehyde + L-Alanine (R04152, EC 2.6.1.37). Catalysed by 2-aminoethylphosphonate-pyruvate transaminase: phnW (DM39_3248), DM39_3755, phnW (DM39_5338).
O-Phospho-L-serine <=> 3-Phosphonooxypyruvate. O-Phospho-L-serine + 2-Oxoglutarate <=> 3-Phosphonooxypyruvate + L-Glutamate (R04173, EC 2.6.1.52). Catalysed by phosphoserine aminotransferase: serC (DM39_878).
2,3,4,5-Tetrahydrodipicolinate <=> (2S,4S)-4-Hydroxy-2,3,4,5-tetrahydrodipicolinate. 2,3,4,5-Tetrahydrodipicolinate + NAD+ + H2O <=> (2S,4S)-4-Hydroxy-2,3,4,5-tetrahydrodipicolinate + NADH + H+ (R04198, EC 1.17.1.8). Catalysed by 4-hydroxy-tetrahydrodipicolinate reductase: dapB (DM39_459).
2,3,4,5-Tetrahydrodipicolinate <=> (2S,4S)-4-Hydroxy-2,3,4,5-tetrahydrodipicolinate. 2,3,4,5-Tetrahydrodipicolinate + NADP+ + H2O <=> (2S,4S)-4-Hydroxy-2,3,4,5-tetrahydrodipicolinate + NADPH + H+ (R04199, EC 1.17.1.8). Catalysed by 4-hydroxy-tetrahydrodipicolinate reductase: dapB.
3-Chloro-cis,cis-muconate <=> Protoanemonin. 3-Chloro-cis,cis-muconate <=> Protoanemonin + Hydrochloric acid + CO2 (R05390, EC 5.5.1.1). Catalysed by muconate cycloisomerase: DM39_4374, catB.
Protoanemonin <=> cis-Acetylacrylate. Protoanemonin + H2O <=> cis-Acetylacrylate (R05510, EC 3.1.1.45). Catalysed by carboxymethylenebutenolidase: DM39_4274, DM39_6278, DM39_6701, DM39_82.
2-Pyrone-4,6-dicarboxylate <=> (1E)-4-Oxobut-1-ene-1,2,4-tricarboxylate. 2-Pyrone-4,6-dicarboxylate + H2O <=> (1E)-4-Oxobut-1-ene-1,2,4-tricarboxylate (R04277, EC 3.1.1.57). Catalysed by 2-pyrone-4,6-dicarboxylate lactonase: DM39_1238, DM39_4038, DM39_4100, DM39_6517.
2-Bromomaleylacetate <=> 2-Maleylacetate. 2-Bromomaleylacetate + NADH + H+ <=> 2-Maleylacetate + NAD+ + Bromide (R07781, EC 1.3.1.32). Catalysed by maleylacetate reductase: DM39_2006, tfdF, DM39_6780.
